A KEGG organism pathway
Organism: Streptococcus salivarius 57.I (Prokaryotes > Bacteria > Bacilli > Streptococcus)
Projected from a reference pathway through KEGG orthologs, so not all of it need apply to this organism.

Genes:
* ddl (Ssal_00472): D-alanine--D-alanine ligase [K01921; EC 6.3.2.4]
* alr (Ssal_00297): alanine racemase [K01775; EC 5.1.1.1]
* murF (Ssal_00478): UDP-N-acetylmuramoyl-tripeptide--D-alanyl-D-alanine ligase [K01929; EC 6.3.2.10]
* mraY (Ssal_00341): phospho-N-acetylmuramoyl-pentapeptide-transferase [K01000; EC 2.7.8.13]
* murG (Ssal_01379): udp-N-acetylglucosamine--n-acetylmuramyl-(pentapeptide)pyrophosphoryl-undecaprenol n-acetylglucosamine transferase [K02563; EC 2.4.1.227]
* Ssal_01703: Gram-positive signal peptide protein, YSIRK family [K07260; EC 3.4.17.14]
* Ssal_01709: surface antigen [K07260; EC 3.4.17.14]
* vanY (Ssal_02058): D-alanyl-D-alanine-carboxypeptidase [K07260; EC 3.4.17.14]

Name of this pathway: Vancomycin resistance - Streptococcus salivarius 57.I
KEGG pathway stf01502
Class: Human Diseases > Drug resistance: antimicrobial
